glycolysis IV (plant cytosol) in an organism or community that the file does not name
Subsystem of output_orthofinder_from_UTI89 (PaulineGHG/aucomana), a genome-scale metabolic model of an organism or community that the file does not name. It holds 8 reactions and 13 genes.

1. enolase
   2-phospho-D-glycerate <-> H2O + phosphoenolpyruvate  (cytosol)
   Genes: SF2794

2. pyruvate kinase I
   H+ + phosphoenolpyruvate + ADP -> pyruvate + ATP  (cytosol)
   Genes: (SF1864) or (SF1705)

3. 2,3-bisphosphoglycerate-independent phosphoglycerate mutase
   2-phospho-D-glycerate <-> 3-phospho-D-glycerate  (cytosol)
   Genes: (SF0549) or (SF3651)

4. phosphoglycerate kinase
   3-phospho-D-glycerate + ATP <-> 3-phospho-D-glyceroyl phosphate + ADP  (cytosol)
   Genes: SF2911

5. glyceraldehyde-3-phosphate dehydrogenase A
   D-glyceraldehyde 3-phosphate + phosphate + NAD+ <-> H+ + 3-phospho-D-glyceroyl phosphate + NADH  (cytosol)
   Genes: (SF1444) or (SF1795)

6. 6-phosphofructokinase II
   ATP + β-D-fructofuranose 6-phosphate -> H+ + ADP + β-D-fructose 1,6-bisphosphate  (cytosol)
   Genes: (SF1507) or (SF3994)

7. hypothetical protein
   β-D-fructose 1,6-bisphosphate <-> glycerone phosphate + D-glyceraldehyde 3-phosphate  (cytosol)
   Genes: (SF2910) or (SF2159)

8. triosephosphate isomerase
   D-glyceraldehyde 3-phosphate <-> glycerone phosphate  (cytosol)
   Genes: SF3997

Genes: SF2794, SF0549, SF3651, SF1507, SF3994, SF2910, SF2159, SF1444, SF1795, SF1864, SF1705, SF2911, SF3997